4-nitrophenol degradation I in an organism or community that the file does not name
Subsystem of GCA_000165735.1 (dienerlab/2026_strain_course), a genome-scale metabolic model of an organism or community that the file does not name. It holds 4 reactions and 1 gene.

- H2O + NAD + 4-Hydroxymuconic semialdehyde -> 2 H+ + NADH + Maleylacetate in the cytosol. 4-Hydroxymuconic-semialdehyde:NAD+ oxidoreductase (EC 1.2.1.61), encoded by GL538212_1_34.
- H+ + NADH + Maleylacetate -> NAD + 3-Oxoadipate in the cytosol. 3-oxoadipate:NAD+ oxidoreductase (EC 1.3.1.32), encoded by GL538212_1_34.
- H+ + NADPH + Maleylacetate -> NADP + 3-Oxoadipate in the cytosol. 3-oxoadipate:NADP+ oxidoreductase (EC 1.3.1.32), encoded by GL538212_1_34.
- H+ + NADH + 5-Methylmaleylacetate -> NAD + 2-Methyl-3-oxoadipate in the cytosol. maleylacetate reductase (EC 1.3.1.32), encoded by GL538212_1_34.